# Phosphatidylcholine Biosynthesis PC(20:3(5Z,8Z,11Z)/22:0) (SMP0070317, PW071333)

Organism: Mus musculus
Category: Metabolic

## Reactions and transport
1. PS(20:3(5Z,8Z,11Z)/22:0) => Carbon dioxide + PE(20:3(5Z,8Z,11Z)/22:0); enzyme: Phosphatidylserine decarboxylase proenzyme, mitochondrial (Pisd)
2. Transport: PE(20:3(5Z,8Z,11Z)/22:0) [Mitochondrial Inner Membrane] => PE(20:3(5Z,8Z,11Z)/22:0) [Mitochondrial membrane]
3. Transport: PE(20:3(5Z,8Z,11Z)/22:0) [Endoplasmic Reticulum Membrane] => PE(20:3(5Z,8Z,11Z)/22:0) [Mitochondrial membrane]
4. PE(20:3(5Z,8Z,11Z)/22:0) + S-Adenosylmethionine => S-Adenosylhomocysteine + PE-NMe(20:3(5Z,8Z,11Z)/22:0); enzyme: Phosphatidylethanolamine N-methyltransferase (Pemt)
5. PE-NMe(20:3(5Z,8Z,11Z)/22:0) + S-Adenosylmethionine => S-Adenosylhomocysteine + PE-NMe2(20:3(5Z,8Z,11Z)/22:0); enzyme: Phosphatidylethanolamine N-methyltransferase (Pemt); EC 2.1.1.71
6. PE-NMe2(20:3(5Z,8Z,11Z)/22:0) + S-Adenosylmethionine => S-Adenosylhomocysteine + PC(20:3(5Z,8Z,11Z)/22:0); enzyme: Phosphatidylethanolamine N-methyltransferase (Pemt); EC 2.1.1.71
7. Transport: PC(20:3(5Z,8Z,11Z)/22:0) [Endoplasmic Reticulum Membrane] => PC(20:3(5Z,8Z,11Z)/22:0) [Mitochondrial membrane]
8. Ethanolamine + Adenosine triphosphate => Adenosine diphosphate + Hydrogen Ion + O-Phosphoethanolamine; enzyme: Choline kinase alpha (Chka); EC 2.7.1.82
9. Cytidine triphosphate + O-Phosphoethanolamine => CDP-Ethanolamine + Pyrophosphate; enzyme: Ethanolamine-phosphate cytidylyltransferase (Pcyt2); EC 2.7.7.14
10. CDP-Ethanolamine + DG(20:3(5Z,8Z,11Z)/22:0/0:0) => Cytidine monophosphate + PE(20:3(5Z,8Z,11Z)/22:0); enzyme: Choline/ethanolaminephosphotransferase 1 (Cept1)
11. Choline + Adenosine triphosphate => Adenosine diphosphate + Phosphorylcholine; enzyme: Choline kinase alpha (Chka)
12. Cytidine triphosphate + Phosphorylcholine => CDP-Choline + Pyrophosphate; enzyme: Choline-phosphate cytidylyltransferase A (Pcyt1a); EC 2.7.7.15
13. CDP-Choline + DG(20:3(5Z,8Z,11Z)/22:0/0:0) => Cytidine monophosphate + Hydrogen Ion + PC(20:3(5Z,8Z,11Z)/22:0); enzyme: Choline/ethanolaminephosphotransferase 1 (Cept1)

## Proteins
Choline-phosphate cytidylyltransferase A (Pcyt1a, P49586); Ethanolamine-phosphate cytidylyltransferase (Pcyt2, Q922E4); Choline kinase alpha (Chka, O54804); Choline/ethanolaminephosphotransferase 1 (Cept1, Q8BGS7); Phosphatidylethanolamine N-methyltransferase (Pemt, Q61907); Phosphatidylserine decarboxylase proenzyme, mitochondrial (Pisd, Q8BSF4)

## Metabolites
Adenosine diphosphate; Adenosine triphosphate; CDP-Choline; CDP-Ethanolamine; Carbon dioxide; Choline; Cytidine monophosphate; Cytidine triphosphate; DG(20:3(5Z,8Z,11Z)/22:0/0:0); Ethanolamine; Hydrogen Ion; O-Phosphoethanolamine; PC(20:3(5Z,8Z,11Z)/22:0); PE(20:3(5Z,8Z,11Z)/22:0); PE-NMe(20:3(5Z,8Z,11Z)/22:0); PE-NMe2(20:3(5Z,8Z,11Z)/22:0); PS(20:3(5Z,8Z,11Z)/22:0); Phosphorylcholine; Pyrophosphate; S-Adenosylhomocysteine; S-Adenosylmethionine

## Summary
Phosphatidylcholines (PC) are a class of phospholipids that incorporate a phosphocholine headgroup into a diacylglycerol backbone. They are the most abundant phospholipid in eukaryotic cell membranes and has both structural and signalling roles. In eukaryotes, there exist two phosphatidylcholine biosynthesis pathways: the Kennedy pathway and the methylation pathway. The Kennedy pathway begins with the direct phosphorylation of free choline into phosphocholine followed by conversion into CDP-choline and subsequently phosphatidylcholine. It is the major synthesis route in animals. The methylation pathway involves the 3 successive methylations of phosphatidylethanolamine to form phosphatidylcholine. The first reaction of the Kennedy pathway involves the cytosol-localized enzyme choline/ethanolamine kinase catalyzing the conversion of choline into phosphocholine. Second, choline-phosphate cytidylyltransferase, localized to the endoplasmic reticulum membrane, catalyzes the conversion of phosphocholine to CDP-choline. Last, choline/ethanolaminephosphotransferase catalyzes phosphatidylcholine biosynthesis from CDP-choline. It requires either magnesium or manganese ions as cofactors. A parallel Kennedy pathway forms phosphatidylethanolamine from ethanolamine - the only difference being a different enzyme, ethanolamine-phosphate cytidylyltransferase, catalyzing the second step. Phosphatidylethanolamine is also synthesized from phosphatidylserine in the mitochondrial membrane by phosphatidylserine decarboxylase. Phosphatidylethanolamine funnels into the methylation pathway in which phosphatidylethanolamine N-methyltransferase (PEMT) then catalyzes three sequential N-methylation steps to convert phosphatidylethanolamine to phosphatidylcholine. PEMT uses S-adenosyl-L-methionine as a methyl donor.